Cardiolipin Biosynthesis CL(i-13:0/15:0/i-19:0/i-19:0) (SMP0312049)

Organism: Mus musculus
Category: Metabolite Pathway / Metabolic

Description
Cardiolipin (CL) is an important component of the inner mitochondrial membrane where it constitutes about 20% of the total lipid composition. It is essential for the optimal function of numerous enzymes that are involved in mitochondrial energy metabolism (Wikipedia). Cardiolipin biosynthesis occurs mainly in the mitochondria, but there also exists an alternative synthesis route for CDP-diacylglycerol that takes place in the endoplasmic reticulum. This second route may supplement this pathway. All membrane-localized enzymes are coloured dark green in the image. First, dihydroxyacetone phosphate (or glycerone phosphate) from glycolysis is used by the cytosolic enzyme glycerol-3-phosphate dehydrogenase [NAD(+)] to synthesize sn-glycerol 3-phosphate. Second, the mitochondrial outer membrane enzyme glycerol-3-phosphate acyltransferase esterifies an acyl-group to the sn-1 position of sn-glycerol 3-phosphate to form 1-acyl-sn-glycerol 3-phosphate (lysophosphatidic acid or LPA). Third, the enzyme 1-acyl-sn-glycerol-3-phosphate acyltransferase converts LPA into phosphatidic acid (PA or 1,2-diacyl-sn-glycerol 3-phosphate) by esterifying an acyl-group to the sn-2 position of the glycerol backbone. PA is then transferred to the inner mitochondrial membrane to continue cardiolipin synthesis. Fourth, magnesium-dependent phosphatidate cytidylyltransferase catalyzes the conversion of PA into CDP-diacylglycerol. Fifth, CDP-diacylglycerol--glycerol-3-phosphate 3-phosphatidyltransferase synthesizes phosphatidylglycerophosphate (PGP). Sixth, phosphatidylglycerophosphatase and protein-tyrosine phosphatase dephosphorylates PGP to form phosphatidylglycerol (PG). Last, cardiolipin synthase catalyzes the synthesis of cardiolipin by transferring a phosphatidyl group from a second CDP-diacylglycerol to PG. It requires a divalent metal cation cofactor.

Proteins
Glycerol-3-phosphate dehydrogenase [NAD(+)], cytoplasmic (Gpd1, P13707); Glycerol-3-phosphate dehydrogenase [NAD(+)], cytoplasmic (Gpd1, Q5DTS5); 1-Acyl-sn-glycerol-3-phosphate acyltransferase epsilon (Agpat5, Q9D1E8); 1-acyl-sn-glycerol-3-phosphate acyltransferase epsilon (Agpat5, Q8CGN6); Phosphatidate cytidylyltransferase 2 (Cds2, Q99L43); Phosphatidate cytidylyltransferase 2 (Cds2, Q6NSU1); CDP-diacylglycerol--glycerol-3-phosphate 3-phosphatidyltransferase, mitochondrial (Pgs1, Q8BHF7); CDP-diacylglycerol--glycerol-3-phosphate 3-phosphatidyltransferase, mitochondrial (Pgs1, Q8R4R7); Phosphatidylglycerophosphatase and protein-tyrosine phosphatase 1 (Ptpmt1, Q66GT5); Phosphatidylglycerophosphatase and protein-tyrosine phosphatase 1 (Ptpmt1, Q9D622); Glycerol-3-phosphate acyltransferase; Cardiolipin synthase

Genes in the diagram
Gpam, Crls1

Metabolites
CDP-DG(i-19:0/i-19:0); Coenzyme A; Cytidine monophosphate; Cytidine triphosphate; Dihydroxyacetone phosphate; Glycerol 3-phosphate; Hydrogen Ion; Isotridecanoyl-CoA; LysoPA(i-13:0/0:0); NAD; NADH; Pentadecanoyl-CoA; PG(16:0/16:0); Phosphate; Pyrophosphate; Water

Reactions among these elements
1. Dihydroxyacetone phosphate + NADH => Glycerol 3-phosphate + NAD; catalyst: Glycerol-3-phosphate dehydrogenase [NAD(+)], cytoplasmic (Gpd1)
2. Isotridecanoyl-CoA + Glycerol 3-phosphate => Coenzyme A + LysoPA(i-13:0/0:0); catalyst: Glycerol-3-phosphate acyltransferase

References
PMID 3027100, PMID 3755721, PMID 3015943, PMID 1721057, PMID 16682971, PMID 16141072